One subsystem of AGORA2 Enterococcus faecalis TX0645, a genome-scale metabolic model of Enterococcus faecalis TX0645, version 2.01: 6 reactions and 10 genes.

1. N-Acetyl-D-galactosaminyl-(N-acetylneuraminyl)-D-galactosyl-D-glucosylceramide Hydrolase
   N-Acetyl-D-galactosaminyl-1,4-beta-N-acetylneuraminyl-2,3-alpha-D- galactosyl-1,4-beta-D-glucosylceramide + H2O ⇌ N-acetylneuraminate + GA2  (cytosol)
   Genes: HMPREF9513_RS18445 or HMPREF9513_RS08285 or WP_010708657.1 or HMPREF9513_RS08310 or HMPREF9513_RS05785

2. (N-Acetylneuraminyl)-D-galactosyl-D-glucosylceramide hydrolase
   beta-D-Galactosyl-1,4-beta-D-glucosylceramide + N-acetylneuraminate ⇌ alpha-N-acetylneuraminosyl-(2->3)-beta-D-galactosyl-(1->4)-beta-D-glucosylceramide(1-) + H2O  (cytosol)
   Genes: HMPREF9513_RS05785 or HMPREF9513_RS08310 or WP_010708657.1 or HMPREF9513_RS08285 or HMPREF9513_RS18445

3. beta-D-Galactosyl-1,4-beta-D-glucosylceramide galactohydrolase
   beta-D-Galactosyl-1,4-beta-D-glucosylceramide + H2O ⇌ D-Galactose + D-glucosyl-N-acylsphingosine  (cytosol)
   Genes: HMPREF9513_RS10355 or WP_002380382.1 or WP_002297670.1

4. beta-D-Galactosyl-1,4-beta-D-glucosylceramide galactohydrolase
   beta-D-Galactosyl-1,4-beta-D-glucosylceramide + H2O ⇌ beta D-Galactose + D-glucosyl-N-acylsphingosine  (cytosol)
   Genes: WP_002297670.1 or HMPREF9513_RS10355 or WP_002380382.1

5. Sphingomyelin Phosphodiesterase, EC 3.1.4.12
   H2O + sphingomyelin betaine → choline phosphate(1-) + N-acylsphingosine + H+  (cytosol)
   Genes: WP_002380858.1 or HMPREF9513_RS04690

6. Sialidase, Cytosol (Neu2)
   N-acetylneuraminosyl-D-galactosyl-N-acetyl-D-galactosaminyl-(N-acetylneuraminosyl)-D-galactosyl-D-glucosylceramide dianion + H2O → N-acetylneuraminate + ganglioside GM1  (cytosol)
   Genes: HMPREF9513_RS08285 or HMPREF9513_RS18445 or HMPREF9513_RS05785 or WP_010708657.1 or HMPREF9513_RS08310

Genes: HMPREF9513_RS18445, HMPREF9513_RS08285, WP_010708657.1, HMPREF9513_RS08310, HMPREF9513_RS05785, HMPREF9513_RS10355, WP_002380382.1, WP_002297670.1, WP_002380858.1, HMPREF9513_RS04690

Subsystem: Sphingolipid metabolism